# Biosynthesis of unsaturated fatty acids - Shigella flexneri 301 (serotype 2a)
KEGG pathway sfl01040
Organism: Shigella flexneri 301 (serotype 2a) (Prokaryotes > Bacteria > Enterobacteria > Shigella)
Derived from the reference map by orthology, which does not show that the pathway is active here.
Class: Metabolism > Lipid metabolism

Reactions:
* Palmitoyl-CoA => Hexadecanoic acid. Palmitoyl-CoA + H2O <=> CoA + Hexadecanoic acid (R01274, EC 3.1.2.20, 3.1.2.-). Catalysed by acyl-CoA thioesterase II: tesB (SF0397); acyl-CoA thioesterase: yciA (SF1256).
